Model Exported from COBRA Toolbox (medeirosfilho1/Integration-paeruginosa): Glycolysis / Gluconeogenesis
Organism: Pseudomonas aeruginosa PAO1
23 reactions and 17 genes.
The model file names no subsystems; reactions are grouped by the subsystem or pathway that their identifiers have in BiGG, VMH, KEGG or MetaCyc, so a group may be only a fragment of its pathway.

1. Hexokinase (D-glucose:ATP) (HEX1), EC 2.7.1.1, 2.7.1.2
   ATP C10H12N5O13P3 + D-Glucose => ADP C10H12N5O10P2 + D-Glucose 6-phosphate + H+  (cytoplasm)
   Genes: glk

2. Glucose-6-phosphate isomerase (PGI_f), EC 5.3.1.9
   D-Glucose 6-phosphate => D-Fructose 6-phosphate  (cytoplasm)
   Genes: pgi

3. Glucose-6-phosphate isomerase (PGI_b), EC 5.3.1.9
   D-Fructose 6-phosphate => D-Glucose 6-phosphate  (cytoplasm)
   Genes: pgi

4. Pyruvate dehydrogenase (PDH), EC 1.2.1, 1.2.1.51, 1.2.4.1
   Coenzyme A + Nicotinamide adenine dinucleotide + Pyruvate => Acetyl-CoA + CO2 + Nicotinamide adenine dinucleotide - reduced  (cytoplasm)
   Genes: PA3416 and PA3417 and lpd3 and aceE and aceF

5. Phosphoenolpyruvate synthase (PPS), EC 2.7.9.2
   ATP C10H12N5O13P3 + H2O + Pyruvate => AMP C10H12N5O7P + 2 H+ + Phosphoenolpyruvate + Phosphate  (cytoplasm)
   Genes: ppsA

6. Enolase (ENO_b), EC 4.2.1.11
   H2O + Phosphoenolpyruvate => D-Glycerate 2-phosphate  (cytoplasm)
   Genes: eno

7. Enolase (ENO_f), EC 4.2.1.11
   D-Glycerate 2-phosphate => H2O + Phosphoenolpyruvate  (cytoplasm)
   Genes: eno

8. Phosphoglycerate mutase (PGM_b), EC 5.4.2.1, 5.4.2.11, 5.4.2.12
   D-Glycerate 2-phosphate => 3-Phospho-D-glycerate  (cytoplasm)
   Genes: pgm

9. Phosphoglycerate kinase (PGK_b), EC 2.7.2.3
   3-Phospho-D-glycerate + ATP C10H12N5O13P3 => 3-Phospho-D-glyceroyl phosphate + ADP C10H12N5O10P2  (cytoplasm)
   Genes: pgk

10. Glyceraldehyde-3-phosphate dehydrogenase (GAPD_b), EC 1.2.1.12, 1.2.1.59
   3-Phospho-D-glyceroyl phosphate + H+ + Nicotinamide adenine dinucleotide - reduced => Glyceraldehyde 3-phosphate + Nicotinamide adenine dinucleotide + Phosphate  (cytoplasm)
   Genes: gapA

11. Fructose-bisphosphate aldolase (FBA_b), EC 4.1.2.13
   Dihydroxyacetone phosphate + Glyceraldehyde 3-phosphate => D-Fructose 1,6-bisphosphate  (cytoplasm)
   Genes: fda

12. Fructose-bisphosphate aldolase (FBA_f), EC 4.1.2.13
   D-Fructose 1,6-bisphosphate => Dihydroxyacetone phosphate + Glyceraldehyde 3-phosphate  (cytoplasm)
   Genes: fda

13. Triose-phosphate isomerase (TPI_f), EC 5.3.1.1
   Dihydroxyacetone phosphate => Glyceraldehyde 3-phosphate  (cytoplasm)
   Genes: tpiA

14. Glyceraldehyde-3-phosphate dehydrogenase (GAPD_f), EC 1.2.1.12, 1.2.1.59
   Glyceraldehyde 3-phosphate + Nicotinamide adenine dinucleotide + Phosphate => 3-Phospho-D-glyceroyl phosphate + H+ + Nicotinamide adenine dinucleotide - reduced  (cytoplasm)
   Genes: gapA

15. Phosphoglycerate kinase (PGK_f), EC 2.7.2.3
   3-Phospho-D-glyceroyl phosphate + ADP C10H12N5O10P2 => 3-Phospho-D-glycerate + ATP C10H12N5O13P3  (cytoplasm)
   Genes: pgk

16. Phosphoglycerate mutase (PGM_f), EC 5.4.2.1, 5.4.2.11, 5.4.2.12
   3-Phospho-D-glycerate => D-Glycerate 2-phosphate  (cytoplasm)
   Genes: pgm

17. Triose-phosphate isomerase (TPI_b), EC 5.3.1.1
   Glyceraldehyde 3-phosphate => Dihydroxyacetone phosphate  (cytoplasm)
   Genes: tpiA

18. Fructose-bisphosphatase (FBP), EC 3.1.3.11
   D-Fructose 1,6-bisphosphate + H2O => D-Fructose 6-phosphate + Phosphate  (cytoplasm)
   Genes: fbp

19. Glucose-6-phosphate isomerase (g6p-B) (G6PI2_f), EC 5.3.1.9
   g6p__B => f6p__B  (cytoplasm)
   Genes: pgi

20. Glucose-6-phosphate isomerase (g6p-B) (G6PI2_b), EC 5.3.1.9
   f6p__B => g6p__B  (cytoplasm)
   Genes: pgi

21. Glycogen phosphorylase (GLCP)
   Glycogen C6H10O5 + Phosphate => D-Glucose 1-phosphate  (cytoplasm)
   Genes: glgP

22. Glucose-1-phosphate adenylyltransferase (GLGC), EC 2.7.7.27
   ATP C10H12N5O13P3 + D-Glucose 1-phosphate + H+ => ADPglucose C16H23N5O15P2 + Diphosphate  (cytoplasm)

23. Glycogen synthase (ADPGlc) (GLCS1), EC 2.4.1.21
   ADPglucose C16H23N5O15P2 => ADP C10H12N5O10P2 + Glycogen C6H10O5 + H+  (cytoplasm)
   Genes: PA2165